Triacylglycerol synthesis in Mus musculus
Subsystem of Mus musculus (SchroederLabWSU/ecMMU1868-TPS), a genome-scale metabolic model of Mus musculus. It holds 22 reactions and 21 genes.

1. Glycerol-3-Phosphate Acyltransferase (GPAM_hs_1_EXP_1)
   R Total Coenzyme A + Glycerol 3-Phosphate + 74.6567 prot_A0A494BA32 -> Lysophosphatidic Acid + CoA  (cytoplasm)
   Genes: Gpam

2. 1-Acylglycerol-3-Phosphate O-Acyltransferase 1 (AGPAT1_1_EXP_1)
   R Total 2 Coenzyme A + Lysophosphatidic Acid + 1.2826 prot_Q059U0 -> CoA + Phosphatidate  (cytoplasm)
   Genes: Agpat2

3. Phosphatidic acid phosphatase (PPAP_EXP_1)
   H2O + Phosphatidate + 0.0140882 prot_A0A1W2P7I9 -> Diglyceride + Orthophosphate  (cytoplasm)
   Genes: Plpp2
   MetaNetX MNXR103073

4. Diacylglycerol acyltransferase (DGAT_EXP_1)
   R Total 3 Coenzyme A + Diglyceride + 112.012 prot_Q9Z2A7 -> CoA + Triglyceride  (cytoplasm)
   Genes: Dgat1
   MetaNetX MNXR138213

5. Lipase (LPS_EXP_1)
   H2O + 0.0152727 prot_Q3U5U0 + Triglyceride -> R Total 3 Position + Diglyceride + H+  (cytoplasm)
   Genes: Lpl
   MetaNetX MNXR138549

6. Diacylglycerol acyltransferase (DGAT_EXP_2)
   R Total 3 Coenzyme A + Diglyceride + 10.6785 prot_A0A140LHA9 -> CoA + Triglyceride  (cytoplasm)
   Genes: Dgat2
   MetaNetX MNXR138213

7. Lipase (LPS_EXP_2)
   H2O + 23.7931 prot_P27656 + Triglyceride -> R Total 3 Position + Diglyceride + H+  (cytoplasm)
   Genes: Lipc
   MetaNetX MNXR138549

8. Lipase (LPS_EXP_3)
   H2O + 0.00421911 prot_Q64285 + Triglyceride -> R Total 3 Position + Diglyceride + H+  (cytoplasm)
   Genes: Cel
   MetaNetX MNXR138549

9. Lipase (LPS_EXP_4)
   H2O + 23.5562 prot_Q91WW7 + Triglyceride -> R Total 3 Position + Diglyceride + H+  (cytoplasm)
   Genes: Pnpla3
   MetaNetX MNXR138549

10. Phosphatidic acid phosphatase (PPAP_EXP_2)
   H2O + Phosphatidate + 0.0250251 prot_Q61469 -> Diglyceride + Orthophosphate  (cytoplasm)
   Genes: Plpp1
   MetaNetX MNXR103073

11. Phosphatidic acid phosphatase (PPAP_EXP_3)
   H2O + Phosphatidate + 0.0276334 prot_Q99JY8 -> Diglyceride + Orthophosphate  (cytoplasm)
   Genes: Plpp3
   MetaNetX MNXR103073

12. 1-Acylglycerol-3-Phosphate O-Acyltransferase 1 (AGPAT1_1_EXP_2)
   R Total 2 Coenzyme A + Lysophosphatidic Acid + 4.46989 prot_Q6PEU9 -> CoA + Phosphatidate  (cytoplasm)
   Genes: Gpat4

13. 1-Acylglycerol-3-Phosphate O-Acyltransferase 1 (AGPAT1_1_EXP_3)
   R Total 2 Coenzyme A + Lysophosphatidic Acid + 1.52152 prot_Q8K4X7 -> CoA + Phosphatidate  (cytoplasm)
   Genes: Agpat4

14. 1-Acylglycerol-3-Phosphate O-Acyltransferase 1 (AGPAT1_1_EXP_4)
   R Total 2 Coenzyme A + Lysophosphatidic Acid + 6.25217 prot_Q9D517 -> CoA + Phosphatidate  (cytoplasm)
   Genes: Agpat3

15. 1-Acylglycerol-3-Phosphate O-Acyltransferase 1 (AGPAT1_1_EXP_5)
   R Total 2 Coenzyme A + Lysophosphatidic Acid + 12.1846 prot_Q9D1E8 -> CoA + Phosphatidate  (cytoplasm)
   Genes: Agpat5

16. 1-Acylglycerol-3-Phosphate O-Acyltransferase 1 (AGPAT1_1_EXP_6)
   R Total 2 Coenzyme A + Lysophosphatidic Acid + 2.78207 prot_A0A0R4J263 -> CoA + Phosphatidate  (cytoplasm)
   Genes: Agpat1

17. 1-Acylglycerol-3-Phosphate O-Acyltransferase 1 (AGPAT1_1_EXP_7)
   R Total 2 Coenzyme A + Lysophosphatidic Acid + 2.28201 prot_A0A1Y7VKU2 -> CoA + Phosphatidate  (cytoplasm)
   Genes: Mboat2

18. Glycerol-3-Phosphate Acyltransferase (GPAM_hs_1_EXP_2)
   R Total Coenzyme A + Glycerol 3-Phosphate + 10.0561 prot_A0A1Y7VKU2 -> Lysophosphatidic Acid + CoA  (cytoplasm)
   Genes: Mboat2

19. Lipase (LPS3)
   H2O + Monoacylglycerol 2 + 0.165277 prot_A0A0N4SUZ2 -> R Total 2 Position + Glycerol + H+  (cytoplasm)
   Genes: Mgll
   MetaNetX MNXR138552

20. Phospholipase (LPS4e)
   H2O [extracellular] + Phosphatidylglycerol [extracellular] + 29.1941 prot_Q6AXH0 [cytoplasm] -> 1 Acyl Phosphoglycerol [extracellular] + R Total 2 Position [extracellular] + H+ [extracellular]
   Genes: Pla2g3
   MetaNetX MNXR138554

21. Monoacylglycerol acyltransferase (MOGAT_EXP_1)
   R Total Coenzyme A + Monoacylglycerol 2 + 10.5917 prot_D3YW64 -> CoA + Diglyceride  (cytoplasm)
   Genes: Mogat1
   MetaNetX MNXR138627

22. Monoacylglycerol acyltransferase (MOGAT_EXP_2)
   R Total Coenzyme A + Monoacylglycerol 2 + 76.1164 prot_Q80W94 -> CoA + Diglyceride  (cytoplasm)
   Genes: Mogat2
   MetaNetX MNXR138627